GEM-MIT1002_RAST_SEED_model (C-CoMP-STC/GEM-mit1002): Steroid biosynthesis
Organism: Alteromonas macleodii
3 reactions and 3 genes.
The model file names no subsystems; reactions are grouped by the subsystem or pathway that their identifiers have in BiGG, VMH, KEGG or MetaCyc, so a group may be only a fragment of its pathway.

1. rxn07312, EC 2.1.1.41
   S-Adenosyl-L-methionine + Cycloartenol <-> S-Adenosyl-homocysteine + H+ + 24-Methylenecycloartanol  (cytosol_0)
   Genes: MIT1002_00651

2. S-Adenosyl-L-methionine:zymosterol C-methyltransferase, EC 2.1.1.41
   S-Adenosyl-L-methionine + Zymosterol <-> S-Adenosyl-homocysteine + H+ + Fecosterol  (cytosol_0)
   Genes: MIT1002_00651

3. cholesterol ester acylhydrolase, EC 3.1.1.13
   H2O + Cholesterol ester <-> Carboxylic acid + H+ + Cholesterol  (cytosol_0)
   Genes: MIT1002_01790 or MIT1002_02921